AGORA2 Staphylococcus aureus M0547: Glutamate metabolism
Organism: Staphylococcus aureus M0547
7 reactions and 8 genes.

1. 1-pyrroline-5-carboxylate dehydrogenase, EC 1.5.1.12
   1-Pyrroline-5-carboxylate + 2 H2O + NAD+ → L-glutamate + H+ + NADH  (cytosol)
   Genes: U1U_RS07155

2. Glutamine Synthetase, EC 6.3.1.2
   ATP + L-glutamate + Ammonium → ADP + L-glutamine + H+ + phosphate  (cytosol)
   Genes: 1158686.3.2045_18.peg

3. L-Glutamate:NADP+ oxidoreductase (transaminating), EC 1.4.1.13
   2 L-glutamate + NADP+ ⇌ 2-Oxoglutarate + L-glutamine + H+ + NADPH  (cytosol)
   Genes: U1U_RS10070 and U1U_RS10075

4. D-alanine transaminase, EC 2.6.1.21
   2-Oxoglutarate + D-alanine ⇌ D-Glutamate + Pyruvate  (cytosol)
   Genes: U1U_RS16750

5. glutamate racemase, EC 5.1.1.3
   D-Glutamate ⇌ L-glutamate  (cytosol)
   Genes: 1158686.3.1880.peg

6. glutamate synthase (NADH2), EC 1.4.1.13
   2-Oxoglutarate + L-glutamine + H+ + NADH → 2 L-glutamate + NAD+  (cytosol)
   Genes: 1158686.3.1205_1.peg or 1158686.3.1206_2.peg

7. 1-pyrroline-5-carboxylate dehydrogenase, EC 1.5.1.12
   L-Glutamate 5-semialdehyde + H2O + NAD+ → L-glutamate + 2 H+ + NADH  (cytosol)
   Genes: U1U_RS07155

Genes: U1U_RS16750, 1158686.3.2045_18.peg, U1U_RS10070, U1U_RS10075, 1158686.3.1880.peg, 1158686.3.1205_1.peg, 1158686.3.1206_2.peg, U1U_RS07155